Path2Models BMID000000141511: Chloroalkane and chloroalkene degradation
Organism: Lactococcus lactis subsp. cremoris (strain MG1363)
4 reactions and 7 genes.
The model assigns no subsystems; reactions are grouped by the KEGG pathway of their KEGG reaction, so a group may be only a fragment of its pathway. Arrows are two-way because the pipeline did not curate directions.

- H(+) + NADH(2-) + acetyl-CoA(4-) ⇌ CoA + oxirane + NAD(+) in the intracellular. R05351 (EC 1.1.1.-), encoded by llmg_0271 or llmg_0475 or llmg_2065.
- H(+) + NADH(2-) + trans-3-Chloroallyl aldehyde ⇌ 3-chloroprop-2-en-1-ol + NAD(+) in the intracellular. trans-3-Chloro-2-propene-1-ol:NAD+ oxidoreductase (EC 1.1.1.1), encoded by llmg_0955 or llmg_1991 or llmg_2432.
- H(+) + NADH(2-) + cis-3-Chloroallyl aldehyde ⇌ cis-3-chloroprop-2-en-1-ol + NAD(+) in the intracellular. cis-3-chloro-2-propene-1-ol:NAD+ oxidoreductase (EC 1.1.1.1), encoded by llmg_0955 or llmg_1991 or llmg_2432.
- H(+) + glycolate + Cl(-) ⇌ chloroacetate + H2O in the intracellular. Chloroacetic acid halidohydrolase (EC 3.8.1.10, 3.8.1.2, 3.8.1.3, 3.8.1.9), encoded by llmg_0254.